Ubiquinone and other terpenoid-quinone biosynthesis - Variovorax paradoxus EPS
KEGG pathway vpe00130
Organism: Variovorax paradoxus EPS (Prokaryotes > Bacteria > Betaproteobacteria > Variovorax)
The steps and any description are KEGG's general ones. This genome's genes are matched to them by orthology.
Class: Metabolism > Metabolism of cofactors and vitamins

Ubiquinone (UQ), also called coenzyme Q, and plastoquinone (PQ) are electron carriers in oxidative phosphorylation and photosynthesis, respectively. The quinoid nucleus of ubiquinone is derived from the shikimate pathway; 4-hydroxybenzoate is directly formed from chorismate in bacteria, while it can be formed from either chorismate or tyrosine in yeast. The following biosynthesis of terpenoid moiety involves reactions of prenylation, decarboxylation, and three hydroxylations alternating with three methylations. The order of these reactions are somewhat different between bacteria and yeast. Phylloquinone (vitamin K1), menaquinone (vitamin K2), and tocopherol (vitamin E) are fat-soluble vitamins. Phylloquinone is a compound present in all photosynthetic plants serving as a cofactor for photosystem I-mediated electron transport. Menaquinone is an obligatory component of the electron-transfer pathway in bacteria.

Ubiquinone biosynthesis, prokaryotes, chorismate (+ polyprenyl-PP) => ubiquinol (module M00117, partly present)
1) Chorismate <=> 4-Hydroxybenzoate. 4-Hydroxybenzoate + Pyruvate <=> Chorismate (R01302, EC 4.1.3.40). Catalysed by chorismate lyase / 3-hydroxybenzoate synthase: Varpa_2705.
2) 4-Hydroxybenzoate + all-trans-Polyprenyl diphosphate => 4-Hydroxy-3-polyprenylbenzoate. all-trans-Polyprenyl diphosphate + 4-Hydroxybenzoate <=> 4-Hydroxy-3-polyprenylbenzoate + Diphosphate (R05000, EC 2.5.1.39). Catalysed by 4-hydroxybenzoate polyprenyltransferase: Varpa_5776.
3) 4-Hydroxy-3-polyprenylbenzoate => 2-Polyprenylphenol. Reaction R04985. No gene is listed for this step.
4) 2-Polyprenylphenol => 2-Polyprenyl-6-hydroxyphenol. Reaction R08768. No gene is listed for this step.
5) 2-Polyprenyl-6-hydroxyphenol => 2-Polyprenyl-6-methoxyphenol. 2-Polyprenyl-6-hydroxyphenol + S-Adenosyl-L-methionine <=> 2-Polyprenyl-6-methoxyphenol + S-Adenosyl-L-homocysteine (R08769, EC 2.1.1.222). Catalysed by 2-polyprenyl-6-hydroxyphenyl methylase / 3-demethylubiquinone-9 3-methyltransferase: Varpa_1784.
6) 2-Polyprenyl-6-methoxyphenol => 2-Methoxy-6-all-trans-polyprenyl-1,4-benzoquinol. Reaction R12658. No gene is listed for this step.
7) 2-Methoxy-6-all-trans-polyprenyl-1,4-benzoquinol => 5-Methoxy-2-methyl-3-(all-trans-polyprenyl)benzene-1,4-diol. S-Adenosyl-L-methionine + 2-Methoxy-6-all-trans-polyprenyl-1,4-benzoquinol <=> S-Adenosyl-L-homocysteine + 5-Methoxy-2-methyl-3-(all-trans-polyprenyl)benzene-1,4-diol (R09737, EC 2.1.1.201). Catalysed by demethylmenaquinone methyltransferase / 2-methoxy-6-polyprenyl-1,4-benzoquinol methylase: Varpa_4799, Varpa_2706.
8) 5-Methoxy-2-methyl-3-(all-trans-polyprenyl)benzene-1,4-diol => 3-Demethylubiquinol. 5-Methoxy-2-methyl-3-(all-trans-polyprenyl)benzene-1,4-diol + Reduced acceptor + Oxygen <=> 3-Demethylubiquinol + Acceptor + H2O (R12067, EC 1.14.99.60). Catalysed by 3-demethoxyubiquinol 3-hydroxylase: Varpa_1170, Varpa_2627.
9) 3-Demethylubiquinol => Ubiquinol. S-Adenosyl-L-methionine + 3-Demethylubiquinol <=> S-Adenosyl-L-homocysteine + Ubiquinol (R12657, EC 2.1.1.64). Catalysed by 2-polyprenyl-6-hydroxyphenyl methylase / 3-demethylubiquinone-9 3-methyltransferase: Varpa_1784.

Further reactions
- 1,4-Dihydroxy-2-naphthoyl-CoA => 1,4-Dihydroxy-2-naphthoate. 1,4-Dihydroxy-2-naphthoyl-CoA + H2O <=> 1,4-Dihydroxy-2-naphthoate + CoA (R07262, EC 3.1.2.28). Catalysed by 1,4-dihydroxy-2-naphthoyl-CoA hydrolase: Varpa_0077.
- Demethylmenaquinol => Menaquinol. Demethylmenaquinol + S-Adenosyl-L-methionine <=> Menaquinol + S-Adenosyl-L-homocysteine (R09736, EC 2.1.1.163). Catalysed by demethylmenaquinone methyltransferase / 2-methoxy-6-polyprenyl-1,4-benzoquinol methylase: Varpa_4799, Varpa_2706.
- Phylloquinone => Phylloquinol. Phylloquinone + NADH + H+ <=> Phylloquinol + NAD+ (R03816, EC 1.6.5.2). Catalysed by NAD(P)H dehydrogenase (quinone): Varpa_3021, Varpa_3819, Varpa_5856, Varpa_5412; NAD(P)H dehydrogenase (quinone): Varpa_3544.
- Links 2-Polyprenyl-3-methyl-6-methoxy-1,4-benzoquinone and 2-Polyprenyl-3-methyl-5-hydroxy-6-methoxy-1,4-benzoquinone. 2-Polyprenyl-3-methyl-6-methoxy-1,4-benzoquinone + Reduced acceptor + Oxygen <=> 2-Polyprenyl-3-methyl-5-hydroxy-6-methoxy-1,4-benzoquinone + Acceptor + H2O (R08775, EC 1.14.13.-). Catalysed by 3-demethoxyubiquinol 3-hydroxylase: Varpa_1170, Varpa_2627.
- Menaquinone => Menaquinol. Menaquinone + H+ + NADH <=> Menaquinol + NAD+ (R02964, EC 1.6.5.2). Catalysed by NAD(P)H dehydrogenase (quinone): Varpa_3021, Varpa_3819, Varpa_5856, Varpa_5412; NAD(P)H dehydrogenase (quinone): Varpa_3544.
- 3-(4-Hydroxyphenyl)pyruvate => Homogentisate. 3-(4-Hydroxyphenyl)pyruvate + Oxygen <=> Homogentisate + CO2 (R02521, EC 1.13.11.27). Catalysed by 4-hydroxyphenylpyruvate dioxygenase: Varpa_5423.
- 4-Hydroxybenzoyl-CoA => 4-Hydroxybenzoate. 4-Hydroxybenzoyl-CoA + H2O <=> 4-Hydroxybenzoate + CoA (R01301, EC 3.1.2.23). Catalysed by 4-hydroxybenzoyl-CoA thioesterase: Varpa_4528, Varpa_1667.
- 2-Polyprenyl-6-methoxy-1,4-benzoquinone + S-Adenosyl-L-methionine <=> 2-Polyprenyl-3-methyl-6-methoxy-1,4-benzoquinone + S-Adenosyl-L-homocysteine (R08774). Catalysed by demethylmenaquinone methyltransferase / 2-methoxy-6-polyprenyl-1,4-benzoquinol methylase: Varpa_4799, Varpa_2706.

Compounds on the reference map, across all species
L-Tyrosine; 4-Hydroxybenzoate; p-Coumaroyl-CoA; Chorismate; Geranyl diphosphate; Geranylgeranyl diphosphate; Ubiquinol; trans-Cinnamate; Homogentisate; 4-Coumarate; Menaquinone; Isochorismate; 3-(4-Hydroxyphenyl)pyruvate; Phylloquinone; alpha-Tocopherol; gamma-Tocopherol; 2-Succinylbenzoate; 4-Hydroxybenzoyl-CoA; 2-Succinylbenzoyl-CoA; Phylloquinol; 1,4-Dihydroxy-2-naphthoate; (R)-3-(4-Hydroxyphenyl)lactate; 4-(beta-D-Glucosyloxy)benzoate; all-trans-Nonaprenyl diphosphate; Phytyl diphosphate; 2-Polyprenylphenol; (1R,6R)-6-Hydroxy-2-succinylcyclohexa-2,4-diene-1-carboxylate; Menaquinol; all-trans-Polyprenyl diphosphate; 4-Hydroxy-3-polyprenylbenzoate; Vitamin K1 epoxide; Spirodilactone; Geranylhydroquinone; 2-Phytyl-1,4-naphthoquinone; delta-Tocopherol; beta-Tocopherol; alpha-Tocotrienol; beta-Tocotrienol; gamma-Tocotrienol; delta-Tocotrienol; 1,4-Dihydroxy-2-naphthoyl-CoA; 2-Methyl-6-phytylquinol; 2,3-Dimethyl-5-phytylquinol; 2-Succinyl-5-enolpyruvyl-6-hydroxy-3-cyclohexene-1-carboxylate; Plastoquinol-9; Futalosine; Dehypoxanthine futalosine; Cyclic dehypoxanthine futalosine; 1,4-Dihydroxy-6-naphthoate; Shikonin; 2-Polyprenyl-6-hydroxyphenol; 2-Polyprenyl-6-methoxyphenol; 3,4-Dihydroxy-5-polyprenylbenzoate; 3-Methoxy-4-hydroxy-5-polyprenylbenzoate; 2-Methyl-6-solanyl-1,4-benzoquinol; Geranyl-hydroxybenzoate; 3''-Hydroxy-geranylhydroquinone; Deoxyshikonin; Dihydroechinofuran; Dihydroshikonofuran; Demethylmenaquinol; 2-Methoxy-6-all-trans-polyprenyl-1,4-benzoquinol; 5-Methoxy-2-methyl-3-(all-trans-polyprenyl)benzene-1,4-diol; 2,3-Epoxymenaquinone; 6-Geranylgeranyl-2-methylbenzene-1,4-diol; 6-Geranylgeranyl-2,3-dimethylbenzene-1,4-diol; 3-[(1-Carboxyvinyl)oxy]benzoate; 6-Amino-6-deoxyfutalosine; Demethylphylloquinol; 3-Demethylubiquinol; 2-Carboxy-1,4-naphthoquinone

Related pathways
- Oxidative phosphorylation; Phenylalanine, tyrosine and tryptophan biosynthesis; Terpenoid backbone biosynthesis
